One subsystem of AGORA2 Klebsiella pneumoniae subsp pneumoniae KPNIH22, a genome-scale metabolic model of Klebsiella pneumoniae subsp pneumoniae KPNIH22, version 2.01: 4 reactions and 2 genes.
Reactions are grouped by the subsystem they have in other AGORA2 strains.

reaction | equation | compartment | EC | gene rule | PMID
Coniferyl aldehyde:NADP oxidoreductase | Coniferaldehyde + H2O + NADP+ ⇌ Ferulate + 2 H+ + NADPH | cytoplasm | - | KPNIH22_RS04630 or WP_002910404.1 | -
Coniferyl aldehyde:NAD oxidoreductase | Coniferaldehyde + H2O + NAD+ ⇌ Ferulate + 2 H+ + NADH | cytoplasm | - | KPNIH22_RS04630 or WP_002910404.1 | -
sinapoyl aldehyde:NADP oxidoreductase | H2O + NADP+ + Sinapaldehyde ⇌ 2 H+ + NADPH + Sinapate | cytoplasm | - | KPNIH22_RS04630 or WP_002910404.1 | -
sinapoyl aldehyde:NAD oxidoreductase | H2O + NAD+ + Sinapaldehyde ⇌ 2 H+ + NADH + Sinapate | cytoplasm | - | WP_002910404.1 or KPNIH22_RS04630 | -

Subsystem: Phenylpropanoid biosynthesis